One subsystem of Lactobacillus plantarum strain RI-509 (Tjmoutinho/Lactobacillus), a genome-scale metabolic model of Lactiplantibacillus plantarum: 3 reactions and 3 genes.
The model file names no subsystems; reactions are grouped by the subsystem or pathway that their identifiers have in BiGG, VMH, KEGG or MetaCyc, so a group may be only a fragment of its pathway.

- CTP + Ciliatine ⇌ PPi + H+ + CMPciliatine in the cytosol. CTP:ethanolamine-phosphate cytidylyltransferase (EC 2.7.7.14), encoded by 1590_._380_._peg_._2607.
- Pyruvate + Ciliatine ⇌ L-Alanine + Phosphonoacetaldehyde in the cytosol. (2-Aminoethyl)phosphonate:pyruvate aminotransferase (EC 2.6.1.37), encoded by 1590_._380_._peg_._1815.
- H2O + Phosphonoacetaldehyde → Phosphate + H+ + Acetaldehyde in the cytosol. 2-Phosphonoacetaldehyde phosphonohydrolase (EC 3.11.1.1), encoded by 1590_._380_._peg_._1816.

Genes: 1590_._380_._peg_._2607, 1590_._380_._peg_._1816, 1590_._380_._peg_._1815

Subsystem: Phosphonate and phosphinate metabolism